Pathway: Bacterial secretion system - Pseudomonas fluorescens UK4
KEGG pathway pfn03070
Organism: Pseudomonas fluorescens UK4 (Prokaryotes > Bacteria > other Gammaproteobacteria > Pseudomonas)
Derived from the reference map by orthology, which does not show that the pathway is active here.
Class: Environmental Information Processing > Membrane transport

Gram-negative bacteria secrete a wide range of proteins whose functions include biogenesis of organelles, such as pilli and flagella, nutrient acquisition, virulence, and efflux of drugs and other toxins. Six distinct secretion systems have been shown to mediate protein export through the inner and outer membranes of Gram-negative bacteria. These pathways are highly conserved throughout the Gram-negative bacterial species. In Gram-positive bacteria, secreted proteins are commonly translocated across the single membrane by the Sec pathway or the two-arginine (Tat) pathway.

Genes
  HZ99_04625: membrane protein [K12340]
  HZ99_20520: channel protein TolC [K12340]
  HZ99_22680: type III secretion protein [K04056]
  HZ99_22725: secretin [K03219]
  HZ99_22660: type III secretion protein [K04058]
  HZ99_22750: type III secretion protein [K03222]
  ssaR (HZ99_22695): type III secretion system protein SsaR [K03226]
  HZ99_22700: type III secretory protein EscS [K03227]
  HZ99_22705: type III secretion system protein [K03228]
  HZ99_22710: type III secretion system protein [K03229]
  HZ99_22665: type III secretion protein HrpI [K03230]
  fliI (HZ99_22675): ATP synthase [K03224; EC 7.4.2.8]
  HZ99_22690: type III secretion protein [K03225]
  HZ99_22740: type III secretion protein [K03223]
  HZ99_04795: general secretion pathway protein GspD [K02453]
  HZ99_04800: pilus assembly protein PilZ [K02452]
  HZ99_04785: general secretion pathway protein GspF [K02455]
  HZ99_04780: general secretion pathway protein GspG [K02456]
  HZ99_04775: general secretion pathway protein GspH [K02457]
  HZ99_04770: type II secretion system protein I [K02458]
  HZ99_04765: type II secretion pathway protein XcpW [K02459]
  HZ99_04815: general secretion pathway protein GspK [K02460]
  HZ99_04790: general secretion pathway protein GspE [K02454; EC 7.4.2.8]
  HZ99_16390: type II secretion system protein E [K02454; EC 7.4.2.8]
  secD (HZ99_23500): preprotein translocase subunit SecD [K03072]
  HZ99_23505: preprotein translocase subunit SecF [K03074]
  HZ99_14500: preprotein translocase subunit SecE [K03073]
  HZ99_22230: preprotein translocase subunit SecG [K03075]
  secY (HZ99_14335): preprotein translocase subunit SecY [K03076]
  HZ99_23495: preprotein translocase subunit YajC [K03210]
  HZ99_17830: membrane protein insertase [K03217]
  secA (HZ99_10710): preprotein translocase subunit SecA [K03070; EC 7.4.2.8]
  HZ99_16000: cell division protein FtsY [K03110]
  HZ99_19790: preprotein translocase subunit SecB [K03071]
  HZ99_23825: RNA-binding protein [K03106; EC 3.6.5.4]
  HZ99_04820: preprotein translocase subunit TatA [K03116]
  tatA (HZ99_20005): preprotein translocase subunit SecA [K03116]
  tatB (HZ99_20000): preprotein translocase [K03117]
  HZ99_04830: twin-arginine protein translocation system subunit TatC [K03118]
  HZ99_19995: twin-arginine protein translocation system subunit TatC [K03118]
  HZ99_05010: type IV secretion protein Rhs [K11904]
  HZ99_08270: type VI secretion protein VgrG [K11904]
  HZ99_05065: hypothetical protein [K11903]
  HZ99_05050: hypothetical protein [K11906]
  HZ99_04990: type VI secretion protein VasK [K11891]
  HZ99_05060: hypothetical protein [K11892]
